A KEGG organism pathway
Organism: Rickettsia prowazekii GvV257 (Prokaryotes > Bacteria > Alphaproteobacteria > Rickettsia)
Genes are placed on KEGG's reference pathway by orthology. The organism may not use every step.

[Reactions]
3-Methyl-2-oxobutanoic acid => L-Valine. L-Valine + 2-Oxoglutarate <=> 3-Methyl-2-oxobutanoic acid + L-Glutamate (R01214, EC 2.6.1.42). Catalysed by branched-chain amino acid aminotransferase: MA5_03440.
(S)-3-Methyl-2-oxopentanoic acid => L-Isoleucine. L-Isoleucine + 2-Oxoglutarate <=> (S)-3-Methyl-2-oxopentanoic acid + L-Glutamate (R02199, EC 2.6.1.42). Catalysed by branched-chain amino acid aminotransferase: MA5_03440.
L-Leucine <=> 4-Methyl-2-oxopentanoate. L-Leucine + 2-Oxoglutarate <=> 4-Methyl-2-oxopentanoate + L-Glutamate (R01090, EC 2.6.1.42). Catalysed by branched-chain amino acid aminotransferase: MA5_03440.

This pathway is Valine, leucine and isoleucine biosynthesis - Rickettsia prowazekii GvV257.
KEGG pathway rpg00290
Class: Metabolism > Amino acid metabolism
